One subsystem of AGORA2 Alistipes shahii WAL 8301, a genome-scale metabolic model of Alistipes shahii WAL 8301, version 2.01: 8 reactions and 5 genes.

- Adenosine + H2O => Adenine + D-ribose in the cytosol. adenosine hydrolase (EC 3.2.2.8), encoded by g.3099.peg.819.
- 2-deoxyadenosine + phosphate <=> 2-Deoxy-D-ribose 1-phosphate + Adenine in the cytosol. Purine-Nucleoside Phosphorylase (Deoxyadenosine) (EC 2.4.2.1), encoded by g.3099.peg.1438 or g.3099.peg.2760.
- Deoxyguanosine + phosphate <=> 2-Deoxy-D-ribose 1-phosphate + Guanine in the cytosol. Purine-Nucleoside Phosphorylase (Deoxyguanosine) (EC 2.4.2.1, 2.4.2.4), encoded by g.3099.peg.1438 or g.3099.peg.2760.
- Deoxyinosine + phosphate <=> 2-Deoxy-D-ribose 1-phosphate + Hypoxanthine in the cytosol. Purine-Nucleoside Phosphorylase (Deoxyinosine) (EC 2.4.2.1, 2.4.2.4), encoded by g.3099.peg.2760 or g.3099.peg.1438.
- Inosine + phosphate <=> Hypoxanthine + alpha-D-Ribose 1-phosphate in the cytosol. Purine-Nucleoside Phosphorylase (Inosine) (EC 2.4.2.1, 2.4.2.15), encoded by g.3099.peg.2760 or g.3099.peg.1438.
- Guanosine + phosphate <=> Guanine + alpha-D-Ribose 1-phosphate in the cytosol. Purine-Nucleoside Phosphorylase (Guanosine) (EC 2.4.2.1, 2.4.2.15), encoded by g.3099.peg.2760 or g.3099.peg.1438.
- H2O + IMP => Inosine + phosphate in the cytosol. 5-Nucleotidase (IMP) (EC 3.1.3.5, 3.1.3.99), encoded by g.3099.peg.2819.
- Diphosphate + Xanthosine 5-phosphate <=> 5-Phospho-alpha-D-ribose 1-diphosphate + Xanthine in the cytosol. Xanthine phosphoribosyltransferase, reversible (EC 2.4.2.22, 2.4.2.8), encoded by g.3099.peg.2302.

Subsystem: Purine catabolism